One subsystem of SRR9275534.asm1 (Gibbons-Lab/2021_microbiome_course_data), a genome-scale metabolic model of an organism or community that the file does not name: 28 reactions and 29 genes.
The model file names no subsystems; reactions are grouped by the subsystem or pathway that their identifiers have in BiGG, VMH, KEGG or MetaCyc, so a group may be only a fragment of its pathway.

reaction | equation | compartment | EC | gene rule | PMID
Adenylosuccinate synthase | L-Aspartate + GTP + IMP -> N6-(1,2-Dicarboxyethyl)-AMP + GDP + 2 H+ + Phosphate | cytosol | 6.3.4.4 | k141_134_74 | -
Adenylsuccinate lyase | N6-(1,2-Dicarboxyethyl)-AMP <-> AMP + Fumarate | cytosol | 4.3.2.2 | k141_268_4 | -
Adenylosuccinate lyase | (S)-2-[5-Amino-1-(5-phospho-D-ribosyl)imidazole-4-carboxamido]succinate <-> 5-Amino-1-(5-Phospho-D-ribosyl)imidazole-4-carboxamide + Fumarate | cytosol | 4.3.2.2 | k141_268_4 | -
Phosphoribosylaminoimidazolecarboxamide formyltransferase | 10-Formyltetrahydrofolate + 5-Amino-1-(5-Phospho-D-ribosyl)imidazole-4-carboxamide <-> 5-Formamido-1-(5-phospho-D-ribosyl)imidazole-4-carboxamide + 5,6,7,8-Tetrahydrofolate | cytosol | 2.1.2.3 | k141_46_8 or k141_65_7 | -
IMP cyclohydrolase | H2O + IMP <-> 5-Formamido-1-(5-phospho-D-ribosyl)imidazole-4-carboxamide | cytosol | 2.1.2.3, 3.5.4.10 | k141_46_8 or k141_65_7 | -
Phosphoribosylglycinamide formyltransferase | 10-Formyltetrahydrofolate + N1-(5-Phospho-D-ribosyl)glycinamide <-> N2-Formyl-N1-(5-phospho-D-ribosyl)glycinamide + H+ + 5,6,7,8-Tetrahydrofolate | cytosol | 2.1.2.2 | k141_206_24 or k141_238_65 or k141_328_49 | -
Phosphoribosylformylglycinamidine synthase | ATP + N2-Formyl-N1-(5-phospho-D-ribosyl)glycinamide + L-Glutamine + H2O -> ADP + 2-(Formamido)-N1-(5-phospho-D-ribosyl)acetamidine + L-Glutamate + 2 H+ + Phosphate | cytosol | 6.3.5.3 | k141_134_24 | -
Phosphoribosylaminoimidazole synthase | ATP + 2-(Formamido)-N1-(5-phospho-D-ribosyl)acetamidine -> ADP + 5-amino-1-(5-phospho-D-ribosyl)imidazole + H+ + Phosphate | cytosol | 6.3.3.1 | k141_238_65 | -
Phosphoribosylaminoimidazole carboxylase | 5-amino-1-(5-phospho-D-ribosyl)imidazole + ATP + Bicarbonate -> 5-phosphoribosyl-5-carboxyaminoimidazole + ADP + H+ + Phosphate | cytosol | 6.3.4.18 | k141_286_21 | -
Phosphoribosylaminoimidazole carboxylase (mutase rxn) | 5-amino-1-(5-phospho-D-ribosyl)imidazole-4-carboxylate <-> 5-phosphoribosyl-5-carboxyaminoimidazole | cytosol | 5.4.99.18 | k141_286_21 | -
Fumarate dependent DHORD | (S)-Dihydroorotate + Fumarate -> Orotate + Succinate | cytosol | 1.3.98.1 | k141_328_81 or k141_79_29 | -
Orotate phosphoribosyltransferase | Orotidine 5'-phosphate + Diphosphate <-> Orotate + 5-Phospho-alpha-D-ribose 1-diphosphate | cytosol | 2.4.2.10 | k141_277_24 | -
Glutamine phosphoribosyldiphosphate amidotransferase | L-Glutamine + H2O + 5-Phospho-alpha-D-ribose 1-diphosphate -> L-Glutamate + Diphosphate + 5-Phospho-beta-D-ribosylamine | cytosol | 2.4.2.14 | k141_201_120 or k141_328_9 | -
Phosphoribosylglycinamide synthase | ATP + Glycine + 5-Phospho-beta-D-ribosylamine <-> ADP + N1-(5-Phospho-D-ribosyl)glycinamide + H+ + Phosphate | cytosol | 6.3.4.13 | k141_238_65 | -
GAR transformylase-T | ATP + Formate + N1-(5-Phospho-D-ribosyl)glycinamide -> ADP + N2-Formyl-N1-(5-phospho-D-ribosyl)glycinamide + H+ + Phosphate | cytosol | 2.1.2.- | k141_206_24 or k141_328_49 | -
Aspartate carbamoyltransferase | L-Aspartate + Carbamoyl phosphate -> N-Carbamoyl-L-aspartate + H+ + Phosphate | cytosol | 2.1.3.2 | k141_246_14 or k141_328_11 or (k141_201_66 and k141_246_14) or (k141_246_14 and k141_246_15) | -
Dihydroorotase | (S)-Dihydroorotate + H2O <-> N-Carbamoyl-L-aspartate + H+ | cytosol | 3.5.2.3 | k141_201_66 or k141_328_11 | -
CTP synthase (glutamine) | ATP + L-Glutamine + H2O + UTP -> ADP + CTP + L-Glutamate + 2 H+ + Phosphate | cytosol | 6.3.4.2 | k141_246_50 | -
Dihydoorotic acid dehydrogenase (quinone8) | (S)-Dihydroorotate + Ubiquinone-8 -> Orotate + Ubiquinol-8 | cytosol | - | (k141_328_81 and k141_328_82) or (k141_328_82 and k141_79_29) | -
Dihydroorotic acid (menaquinone-8) | (S)-Dihydroorotate + Menaquinone 8 -> Menaquinol 8 + Orotate | cytosol | - | k141_328_81 and k141_328_82 | -
Dihydoorotic acid dehydrogenase  irreversible | (S)-Dihydroorotate + O2 -> Hydrogen peroxide + Orotate | cytosol | 1.3.99.11 | k141_328_81 or (k141_328_81 and k141_328_82) | -
IMP dehydrogenase | H2O + IMP + Nicotinamide adenine dinucleotide -> H+ + Nicotinamide adenine dinucleotide - reduced + Xanthosine 5'-phosphate | cytosol | 1.1.1.205 | k141_241_10 | -
GMP synthase | ATP + Ammonium + Xanthosine 5'-phosphate -> AMP + GMP + 2 H+ + Diphosphate | cytosol | 6.3.5.2 | k141_245_26 or k141_245_27 | -
Guanylate kinase  GMPdATP | DATP + GMP <-> DADP + GDP | cytosol | 2.7.4.8 | k141_190_111 | -
GMP synthase | ATP + L-Glutamine + H2O + Xanthosine 5'-phosphate -> AMP + L-Glutamate + GMP + 2 H+ + Diphosphate | cytosol | 6.3.5.2 | k141_245_26 or k141_245_27 | -
Orotidine-5'-phosphate decarboxylase | H+ + Orotidine 5'-phosphate -> CO2 + UMP | cytosol | 4.1.1.23 | k141_125_57 | -
Phosphoribosylaminoimidazolesuccinocarboxamide synthase | 5-amino-1-(5-phospho-D-ribosyl)imidazole-4-carboxylate + L-Aspartate + ATP -> (S)-2-[5-Amino-1-(5-phospho-D-ribosyl)imidazole-4-carboxamido]succinate + ADP + H+ + Phosphate | cytosol | 6.3.2.6 | k141_125_66 | -
YUMP synthetase | Alpha-D-Ribose 5-phosphate + Uracil <-> H2O + Pseudouridine 5 phosphate | cytosol | - | k141_127_15 or (k141_268_5 and k141_277_6) | -

Subsystem: Purine and Pyrimidine Biosynthesis